One subsystem of 1262748.0 (lanl/friendlyNets), a genome-scale metabolic model of Bacteroides sp. CAG:709: 3 reactions and 5 genes.
The model file names no subsystems; reactions are grouped by the subsystem or pathway that their identifiers have in BiGG, VMH, KEGG or MetaCyc, so a group may be only a fragment of its pathway.

- 2-Phenylacetamide + H2O + H+ <=> NH3 + PACT in the cytosol. 2-phenylacetamide amidohydrolase (EC 3.5.1.4), encoded by CDA94178.1.
- Acetaldehyde + NAD + CoA <=> NADH + Acetyl-CoA + H+ in the cytosol. acetaldehyde:NAD+ oxidoreductase (CoA-acetylating) (EC 1.2.1.10), encoded by CDA96448.1.
- 2-Oxoglutarate + L-Phenylalanine <=> L-Glutamate + Phenylpyruvate in the cytosol. L-Phenylalanine:2-oxoglutarate aminotransferase (EC 2.6.1.1, 2.6.1.5, 2.6.1.57), encoded by CDA95376.1 or CDA95202.1 or CDA96859.1 or CDA95376.1.

Subsystem: Phenylalanine metabolism